Cardiolipin Biosynthesis CL(i-12:0/i-15:0/a-25:0/a-15:0)[rac] (PW412705)

Organism: Homo sapiens
Category: Metabolic

Summary:
Cardiolipin (CL) is an important component of the inner mitochondrial membrane where it constitutes about 20% of the total lipid composition. It is essential for the optimal function of numerous enzymes that are involved in mitochondrial energy metabolism (Wikipedia). Cardiolipin biosynthesis occurs mainly in the mitochondria, but there also exists an alternative synthesis route for CDP-diacylglycerol that takes place in the endoplasmic reticulum. This second route may supplement this pathway. All membrane-localized enzymes are coloured dark green in the image. First, dihydroxyacetone phosphate (or glycerone phosphate) from glycolysis is used by the cytosolic enzyme glycerol-3-phosphate dehydrogenase [NAD(+)] to synthesize sn-glycerol 3-phosphate. Second, the mitochondrial outer membrane enzyme glycerol-3-phosphate acyltransferase esterifies an acyl-group to the sn-1 position of sn-glycerol 3-phosphate to form 1-acyl-sn-glycerol 3-phosphate (lysophosphatidic acid or LPA). Third, the enzyme 1-acyl-sn-glycerol-3-phosphate acyltransferase converts LPA into phosphatidic acid (PA or 1,2-diacyl-sn-glycerol 3-phosphate) by esterifying an acyl-group to the sn-2 position of the glycerol backbone. PA is then transferred to the inner mitochondrial membrane to continue cardiolipin synthesis. Fourth, magnesium-dependent phosphatidate cytidylyltransferase catalyzes the conversion of PA into CDP-diacylglycerol. Fifth, CDP-diacylglycerol--glycerol-3-phosphate 3-phosphatidyltransferase synthesizes phosphatidylglycerophosphate (PGP). Sixth, phosphatidylglycerophosphatase and protein-tyrosine phosphatase dephosphorylates PGP to form phosphatidylglycerol (PG). Last, cardiolipin synthase catalyzes the synthesis of cardiolipin by transferring a phosphatidyl group from a second CDP-diacylglycerol to PG. It requires a divalent metal cation cofactor.

Reactions among these elements:
1. Dihydroxyacetone phosphate + NADH => Glycerol 3-phosphate + NAD; enzyme: Glycerol-3-phosphate dehydrogenase [NAD(+)], cytoplasmic (GPD1)
2. Isododecanoyl-CoA + Glycerol 3-phosphate => Coenzyme A + LysoPA(i-12:0/0:0); enzyme: Glycerol-3-phosphate acyltransferase (GPAM)
3. LysoPA(i-12:0/0:0) + Isopentadecanoyl-CoA => PA(i-12:0/i-15:0) + Coenzyme A; enzyme: 1-Acyl-sn-glycerol-3-phosphate acyltransferase epsilon (AGPAT5)
4. Cytidine triphosphate + PA(i-12:0/i-15:0) => Pyrophosphate + CDP-DG(i-12:0/i-15:0); enzyme: Phosphatidate cytidylyltransferase 2 (CDS2)
5. CDP-DG(i-12:0/i-15:0) + Glycerol 3-phosphate => PGP(i-12:0/i-15:0) + Cytidine monophosphate; enzyme: CDP-diacylglycerol--glycerol-3-phosphate 3-phosphatidyltransferase, mitochondrial (PGS1)

Proteins:
Glycerol-3-phosphate dehydrogenase [NAD(+)], cytoplasmic (GPD1, P21695); 1-Acyl-sn-glycerol-3-phosphate acyltransferase epsilon (AGPAT5, Q9NUQ2); Phosphatidate cytidylyltransferase 2 (CDS2, O95674); CDP-diacylglycerol--glycerol-3-phosphate 3-phosphatidyltransferase, mitochondrial (PGS1, Q32NB8); Phosphatidylglycerophosphatase and protein-tyrosine phosphatase 1 (PTPMT1, Q8WUK0); Cardiolipin synthase (CRLS1, Q9UJA2); Glycerol-3-phosphate acyltransferase

Genes in the diagram:
GPAM

Metabolites:
CDP-DG(a-25:0/a-15:0); CDP-DG(i-12:0/i-15:0); Coenzyme A; Cytidine monophosphate; Cytidine triphosphate; Dihydroxyacetone phosphate; Glycerol 3-phosphate; Hydrogen Ion; Isododecanoyl-CoA; Isopentadecanoyl-CoA; LysoPA(i-12:0/0:0); NAD; NADH; PA(i-12:0/i-15:0); PG(16:0/16:0); PGP(i-12:0/i-15:0); Phosphate; Pyrophosphate; Water

References:
PMID 16678169, PMID 21173190, PMID 22409430, PMID 16460752